Cardiolipin Biosynthesis CL(16:1(9Z)/18:1(9Z)/22:5(4Z,7Z,10Z,13Z,16Z)/20:3(11Z,14Z,17Z)) (SMP0210158)

Organism: Homo sapiens
Category: Metabolic

Summary:
Cardiolipin (CL) is an important component of the inner mitochondrial membrane where it constitutes about 20% of the total lipid composition. It is essential for the optimal function of numerous enzymes that are involved in mitochondrial energy metabolism (Wikipedia). Cardiolipin biosynthesis occurs mainly in the mitochondria, but there also exists an alternative synthesis route for CDP-diacylglycerol that takes place in the endoplasmic reticulum. This second route may supplement this pathway. All membrane-localized enzymes are coloured dark green in the image. First, dihydroxyacetone phosphate (or glycerone phosphate) from glycolysis is used by the cytosolic enzyme glycerol-3-phosphate dehydrogenase [NAD(+)] to synthesize sn-glycerol 3-phosphate. Second, the mitochondrial outer membrane enzyme glycerol-3-phosphate acyltransferase esterifies an acyl-group to the sn-1 position of sn-glycerol 3-phosphate to form 1-acyl-sn-glycerol 3-phosphate (lysophosphatidic acid or LPA). Third, the enzyme 1-acyl-sn-glycerol-3-phosphate acyltransferase converts LPA into phosphatidic acid (PA or 1,2-diacyl-sn-glycerol 3-phosphate) by esterifying an acyl-group to the sn-2 position of the glycerol backbone. PA is then transferred to the inner mitochondrial membrane to continue cardiolipin synthesis. Fourth, magnesium-dependent phosphatidate cytidylyltransferase catalyzes the conversion of PA into CDP-diacylglycerol. Fifth, CDP-diacylglycerol--glycerol-3-phosphate 3-phosphatidyltransferase synthesizes phosphatidylglycerophosphate (PGP). Sixth, phosphatidylglycerophosphatase and protein-tyrosine phosphatase dephosphorylates PGP to form phosphatidylglycerol (PG). Last, cardiolipin synthase catalyzes the synthesis of cardiolipin by transferring a phosphatidyl group from a second CDP-diacylglycerol to PG. It requires a divalent metal cation cofactor.

References:
PMID 16678169, PMID 21173190, PMID 22409430, PMID 18238778, PMID 16460752, PMID 24549054, PMID 7772607, PMID 14702039, PMID 17974005